Histidine metabolism - Listeria monocytogenes 08-5923 (serotype 1/2a)
KEGG pathway lmy00340
Organism: Listeria monocytogenes 08-5923 (serotype 1/2a) (Prokaryotes > Bacteria > Bacilli > Listeria)
The steps and any description are KEGG's general ones. This genome's genes are matched to them by orthology.
Class: Metabolism > Amino acid metabolism

Histidine biosynthesis, PRPP => histidine (module M00026, complete in this genome):
1. 5-Phospho-alpha-D-ribose 1-diphosphate <=> 1-(5-Phospho-D-ribosyl)-ATP. 1-(5-Phospho-D-ribosyl)-ATP + Diphosphate <=> ATP + 5-Phospho-alpha-D-ribose 1-diphosphate (R01071, EC 2.4.2.17). Catalysed by ATP phosphoribosyltransferase: hisG (LM5923_0595); ATP phosphoribosyltransferase regulatory subunit: hisZ (LM5923_0596).
2. 1-(5-Phospho-D-ribosyl)-ATP => Phosphoribosyl-AMP. 1-(5-Phospho-D-ribosyl)-ATP + H2O <=> Phosphoribosyl-AMP + Diphosphate (R04035, EC 3.6.1.31). Catalysed by phosphoribosyl-ATP pyrophosphohydrolase: hisE (LM5923_0588).
3. Phosphoribosyl-AMP => 5-(5-Phospho-D-ribosylaminoformimino)-1-(5-phosphoribosyl)-imidazole-4-carboxamide. Phosphoribosyl-AMP + H2O <=> 5-(5-Phospho-D-ribosylaminoformimino)-1-(5-phosphoribosyl)-imidazole-4-carboxamide (R04037, EC 3.5.4.19). Catalysed by phosphoribosyl-AMP cyclohydrolase: LM5923_0589.
4. 5-(5-Phospho-D-ribosylaminoformimino)-1-(5-phosphoribosyl)-imidazole-4-carboxamide <=> N-(5'-Phospho-D-1'-ribulosylformimino)-5-amino-1-(5''-phospho-D-ribosyl)-4-imidazolecarboxamide (R04640, EC 5.3.1.16). Catalysed by phosphoribosylformimino-5-aminoimidazole carboxamide ribotide isomerase: hisA (LM5923_0591).
5. N-(5'-Phospho-D-1'-ribulosylformimino)-5-amino-1-(5''-phospho-D-ribosyl)-4-imidazolecarboxamide => D-erythro-1-(Imidazol-4-yl)glycerol 3-phosphate. N-(5'-Phospho-D-1'-ribulosylformimino)-5-amino-1-(5''-phospho-D-ribosyl)-4-imidazolecarboxamide + L-Glutamine <=> D-erythro-1-(Imidazol-4-yl)glycerol 3-phosphate + 1-(5'-Phosphoribosyl)-5-amino-4-imidazolecarboxamide + L-Glutamate (R04558, EC 4.3.2.10). Catalysed by imidazole glycerol-phosphate synthase subunit HisF: hisF (LM5923_0590); imidazole glycerol-phosphate synthase subunit HisH: hisH (LM5923_0592).
6. D-erythro-1-(Imidazol-4-yl)glycerol 3-phosphate => 3-(Imidazol-4-yl)-2-oxopropyl phosphate. D-erythro-1-(Imidazol-4-yl)glycerol 3-phosphate <=> 3-(Imidazol-4-yl)-2-oxopropyl phosphate + H2O (R03457, EC 4.2.1.19). Catalysed by imidazoleglycerol-phosphate dehydratase: hisB (LM5923_0593).
7. 3-(Imidazol-4-yl)-2-oxopropyl phosphate <=> L-Histidinol phosphate. L-Histidinol phosphate + 2-Oxoglutarate <=> 3-(Imidazol-4-yl)-2-oxopropyl phosphate + L-Glutamate (R03243, EC 2.6.1.9). Catalysed by histidinol-phosphate aminotransferase: hisC (LM5923_2077).
8. L-Histidinol phosphate => L-Histidinol. L-Histidinol phosphate + H2O <=> L-Histidinol + Orthophosphate (R03013, EC 3.1.3.15). Catalysed by histidinol-phosphatase (PHP family): hisJ (LM5923_0597).
9. L-Histidinol => L-Histidinal. L-Histidinol + NAD+ <=> L-Histidinal + NADH + H+ (R03012, EC 1.1.1.23). Catalysed by histidinol dehydrogenase: hisD (LM5923_0594).
10. L-Histidinal => L-Histidine. L-Histidinal + H2O + NAD+ <=> L-Histidine + NADH + H+ (R01163, EC 1.1.1.23). Catalysed by histidinol dehydrogenase: hisD.

Compounds on the reference map, across all species:
L-Glutamate; 2-Oxoglutarate; L-Aspartate; 5-Phospho-alpha-D-ribose 1-diphosphate; L-Histidine; Carnosine; Histamine; N-Formimino-L-glutamate; Urocanate; L-Histidinol; N-Formyl-L-aspartate; N-Formyl-L-glutamate; L-Histidinol phosphate; N(pi)-Methyl-L-histidine; beta-Alanyl-N(pi)-methyl-L-histidine; 3-(Imidazol-4-yl)-2-oxopropyl phosphate; L-Histidinal; 1-(5-Phospho-D-ribosyl)-ATP; Phosphoribosyl-AMP; Imidazole-4-acetate; Imidazol-5-yl-pyruvate; N-Formimino-L-aspartate; 4-Imidazolone-5-propanoate; 1-(5-Phosphoribosyl)imidazole-4-acetate; D-erythro-1-(Imidazol-4-yl)glycerol 3-phosphate; 1-(5'-Phosphoribosyl)-5-amino-4-imidazolecarboxamide; 5-(5-Phospho-D-ribosylaminoformimino)-1-(5-phosphoribosyl)-imidazole-4-carboxamide; N-(5'-Phospho-D-1'-ribulosylformimino)-5-amino-1-(5''-phospho-D-ribosyl)-4-imidazolecarboxamide; N-Methylhistamine; Imidazole-4-acetaldehyde; (1-Ribosylimidazole)-4-acetate; 4-Imidazolone-5-acetate; 4-(beta-Acetylaminoethyl)imidazole; Hydantoin-5-propionate; Imidazole lactate; Ergothioneine; Thiourocanic acid; 4-Oxoglutaramate; Hercynine; Methylimidazole acetaldehyde; Methylimidazoleacetic acid; N-Carbamyl-L-glutamate; Isoglutamine; Formylisoglutamine; Dihydrourocanate; S-(Hercyn-2-yl)-L-cysteine S-oxide; gamma-L-Glutamyl-S-(hercyn-2-yl)-L-cysteine S-oxide

Modules complete in this genome:
* Histidine biosynthesis, PRPP => histidine (M00026)

Related pathways:
* Pentose phosphate pathway; Purine metabolism; Alanine, aspartate and glutamate metabolism
